A KEGG organism pathway
Organism: Azospirillum sp. B510 (Prokaryotes > Bacteria > Alphaproteobacteria > Azospirillum)
Derived from the reference map by orthology, which does not show that the pathway is active here.
Only part of this genome's gene assignments is listed here.

Reaction sequence 1:
Step 1: Palmitoyl-CoA => trans-Hexadec-2-enoyl-CoA. Palmitoyl-CoA + FAD <=> trans-Hexadec-2-enoyl-CoA + FADH2 (R01279, EC 1.3.8.7, 1.3.8.8). Catalysed by acyl-CoA dehydrogenase: AZL_b01960, acd (AZL_b02310), AZL_e01460; long-chain-acyl-CoA dehydrogenase: acd (AZL_a11210).
Step 2: trans-Hexadec-2-enoyl-CoA <=> (S)-3-Hydroxyhexadecanoyl-CoA. (S)-3-Hydroxyhexadecanoyl-CoA <=> trans-Hexadec-2-enoyl-CoA + H2O (R04738, EC 4.2.1.17). Catalysed by enoyl-CoA hydratase: paaG (AZL_026710); 3-hydroxyacyl-CoA dehydrogenase / enoyl-CoA hydratase / 3-hydroxybutyryl-CoA epimerase / enoyl-CoA isomerase: fadB (AZL_a11100).
Step 3: (S)-3-Hydroxyhexadecanoyl-CoA <=> 3-Oxopalmitoyl-CoA. (S)-3-Hydroxyhexadecanoyl-CoA + NAD+ <=> 3-Oxopalmitoyl-CoA + NADH + H+ (R04737, EC 1.1.1.35). Catalysed by 3-hydroxyacyl-CoA dehydrogenase / enoyl-CoA hydratase / 3-hydroxybutyryl-CoA epimerase / enoyl-CoA isomerase: fadB; 3-hydroxyacyl-CoA dehydrogenase: fadB (AZL_a10860), fadB (AZL_b02170), fadB (AZL_c00480).
Step 4: 3-Oxopalmitoyl-CoA <=> Tetradecanoyl-CoA + Acetyl-CoA. Tetradecanoyl-CoA + Acetyl-CoA <=> CoA + 3-Oxopalmitoyl-CoA (R03991, EC 2.3.1.16). Catalysed by acetyl-CoA acyltransferase: atoB (AZL_a10870), atoB (AZL_b02030), fadA (AZL_b02160), fadA (AZL_c00470).
Step 5: Tetradecanoyl-CoA => trans-Tetradec-2-enoyl-CoA. Tetradecanoyl-CoA + FAD <=> trans-Tetradec-2-enoyl-CoA + FADH2 (R03990, EC 1.3.8.7, 1.3.8.8). Catalysed by acyl-CoA dehydrogenase: AZL_b01960, acd, AZL_e01460; long-chain-acyl-CoA dehydrogenase: acd.
Step 6: trans-Tetradec-2-enoyl-CoA <=> (S)-3-Hydroxytetradecanoyl-CoA. (S)-3-Hydroxytetradecanoyl-CoA <=> trans-Tetradec-2-enoyl-CoA + H2O (R04740, EC 4.2.1.17). Catalysed by enoyl-CoA hydratase: paaG; 3-hydroxyacyl-CoA dehydrogenase / enoyl-CoA hydratase / 3-hydroxybutyryl-CoA epimerase / enoyl-CoA isomerase: fadB.
Step 7: (S)-3-Hydroxytetradecanoyl-CoA <=> 3-Oxotetradecanoyl-CoA. (S)-3-Hydroxytetradecanoyl-CoA + NAD+ <=> 3-Oxotetradecanoyl-CoA + NADH (R04739, EC 1.1.1.35). Catalysed by 3-hydroxyacyl-CoA dehydrogenase / enoyl-CoA hydratase / 3-hydroxybutyryl-CoA epimerase / enoyl-CoA isomerase: fadB; 3-hydroxyacyl-CoA dehydrogenase: fadB.
Step 8: 3-Oxotetradecanoyl-CoA <=> Lauroyl-CoA + Acetyl-CoA. Lauroyl-CoA + Acetyl-CoA <=> CoA + 3-Oxotetradecanoyl-CoA (R03858, EC 2.3.1.16). Catalysed by acetyl-CoA acyltransferase: atoB, fadA.
Step 9: Lauroyl-CoA => 2-trans-Dodecenoyl-CoA. Lauroyl-CoA + FAD <=> 2-trans-Dodecenoyl-CoA + FADH2 (R03857, EC 1.3.8.7, 1.3.8.8). Catalysed by acyl-CoA dehydrogenase: AZL_b01960, acd, AZL_e01460; long-chain-acyl-CoA dehydrogenase: acd.
Step 10: 2-trans-Dodecenoyl-CoA <=> (S)-3-Hydroxydodecanoyl-CoA. (S)-3-Hydroxydodecanoyl-CoA <=> 2-trans-Dodecenoyl-CoA + H2O (R04170, EC 4.2.1.17). Catalysed by enoyl-CoA hydratase: paaG; 3-hydroxyacyl-CoA dehydrogenase / enoyl-CoA hydratase / 3-hydroxybutyryl-CoA epimerase / enoyl-CoA isomerase: fadB.
Step 11: (S)-3-Hydroxydodecanoyl-CoA <=> 3-Oxododecanoyl-CoA. (S)-3-Hydroxydodecanoyl-CoA + NAD+ <=> 3-Oxododecanoyl-CoA + NADH + H+ (R04741, EC 1.1.1.35). Catalysed by 3-hydroxyacyl-CoA dehydrogenase / enoyl-CoA hydratase / 3-hydroxybutyryl-CoA epimerase / enoyl-CoA isomerase: fadB; 3-hydroxyacyl-CoA dehydrogenase: fadB.
Step 12: 3-Oxododecanoyl-CoA <=> Decanoyl-CoA + Acetyl-CoA. Decanoyl-CoA + Acetyl-CoA <=> CoA + 3-Oxododecanoyl-CoA (R04742, EC 2.3.1.16). Catalysed by acetyl-CoA acyltransferase: atoB, fadA.
Step 13: Decanoyl-CoA => trans-Dec-2-enoyl-CoA. Decanoyl-CoA + FAD <=> trans-Dec-2-enoyl-CoA + FADH2 (R04754, EC 1.3.8.7, 1.3.8.8). Catalysed by acyl-CoA dehydrogenase: AZL_b01960, acd, AZL_e01460; long-chain-acyl-CoA dehydrogenase: acd.
Step 14: trans-Dec-2-enoyl-CoA <=> (S)-Hydroxydecanoyl-CoA. (S)-Hydroxydecanoyl-CoA <=> trans-Dec-2-enoyl-CoA + H2O (R04744, EC 4.2.1.17). Catalysed by enoyl-CoA hydratase: paaG; 3-hydroxyacyl-CoA dehydrogenase / enoyl-CoA hydratase / 3-hydroxybutyryl-CoA epimerase / enoyl-CoA isomerase: fadB.
Step 15: (S)-Hydroxydecanoyl-CoA <=> 3-Oxodecanoyl-CoA. (S)-Hydroxydecanoyl-CoA + NAD+ <=> 3-Oxodecanoyl-CoA + NADH + H+ (R04743, EC 1.1.1.35). Catalysed by 3-hydroxyacyl-CoA dehydrogenase: fadB.
Step 16: 3-Oxodecanoyl-CoA <=> Octanoyl-CoA + Acetyl-CoA. Octanoyl-CoA + Acetyl-CoA <=> CoA + 3-Oxodecanoyl-CoA (R03778, EC 2.3.1.16). Catalysed by acetyl-CoA acyltransferase: atoB, fadA.
Step 17: Octanoyl-CoA => trans-Oct-2-enoyl-CoA. Octanoyl-CoA + FAD <=> trans-Oct-2-enoyl-CoA + FADH2 (R03777, EC 1.3.8.7, 1.3.8.8). Catalysed by acyl-CoA dehydrogenase: AZL_b01960, acd, AZL_e01460; long-chain-acyl-CoA dehydrogenase: acd.
Step 18: trans-Oct-2-enoyl-CoA <=> (S)-3-Hydroxyoctanoyl-CoA. (S)-3-Hydroxyoctanoyl-CoA <=> trans-Oct-2-enoyl-CoA + H2O (R04746, EC 4.2.1.17). Catalysed by enoyl-CoA hydratase: paaG; 3-hydroxyacyl-CoA dehydrogenase / enoyl-CoA hydratase / 3-hydroxybutyryl-CoA epimerase / enoyl-CoA isomerase: fadB.
Step 19: (S)-3-Hydroxyoctanoyl-CoA <=> 3-Oxooctanoyl-CoA. (S)-3-Hydroxyoctanoyl-CoA + NAD+ <=> 3-Oxooctanoyl-CoA + NADH + H+ (R04745, EC 1.1.1.35). Catalysed by 3-hydroxyacyl-CoA dehydrogenase / enoyl-CoA hydratase / 3-hydroxybutyryl-CoA epimerase / enoyl-CoA isomerase: fadB; 3-hydroxyacyl-CoA dehydrogenase: fadB.
Step 20: 3-Oxooctanoyl-CoA <=> Hexanoyl-CoA + Acetyl-CoA. Hexanoyl-CoA + Acetyl-CoA <=> CoA + 3-Oxooctanoyl-CoA (R04747, EC 2.3.1.16). Catalysed by acetyl-CoA acyltransferase: atoB, fadA.
Step 21: Hexanoyl-CoA => trans-Hex-2-enoyl-CoA. Hexanoyl-CoA + FAD <=> trans-Hex-2-enoyl-CoA + FADH2 (R04751, EC 1.3.8.1, 1.3.8.7, 1.3.8.8). Catalysed by butyryl-CoA dehydrogenase: AZL_a02250; acyl-CoA dehydrogenase: AZL_b01960, acd, AZL_e01460; long-chain-acyl-CoA dehydrogenase: acd.
Step 22: trans-Hex-2-enoyl-CoA <=> (S)-Hydroxyhexanoyl-CoA. (S)-Hydroxyhexanoyl-CoA <=> trans-Hex-2-enoyl-CoA + H2O (R04749, EC 4.2.1.17). Catalysed by enoyl-CoA hydratase: paaG; 3-hydroxyacyl-CoA dehydrogenase / enoyl-CoA hydratase / 3-hydroxybutyryl-CoA epimerase / enoyl-CoA isomerase: fadB.
Step 23: (S)-Hydroxyhexanoyl-CoA <=> 3-Oxohexanoyl-CoA. (S)-Hydroxyhexanoyl-CoA + NAD+ <=> 3-Oxohexanoyl-CoA + NADH + H+ (R04748, EC 1.1.1.35). Catalysed by 3-hydroxyacyl-CoA dehydrogenase / enoyl-CoA hydratase / 3-hydroxybutyryl-CoA epimerase / enoyl-CoA isomerase: fadB; 3-hydroxyacyl-CoA dehydrogenase: fadB.
Step 24: 3-Oxohexanoyl-CoA <=> Butanoyl-CoA + Acetyl-CoA. Acetyl-CoA + Butanoyl-CoA <=> CoA + 3-Oxohexanoyl-CoA (R01177, EC 2.3.1.16, 2.3.1.9). Catalysed by acetyl-CoA C-acetyltransferase: atoB (AZL_023130), atoB (AZL_a02240), atoB, atoB (AZL_c03390); acetyl-CoA acyltransferase: atoB, fadA.
Step 25: Butanoyl-CoA => Crotonoyl-CoA. Butanoyl-CoA + FAD <=> FADH2 + Crotonoyl-CoA (R01175, EC 1.3.8.1, 1.3.8.7). Catalysed by butyryl-CoA dehydrogenase: AZL_a02250; acyl-CoA dehydrogenase: AZL_b01960, acd, AZL_e01460.
Step 26: Crotonoyl-CoA <=> (S)-3-Hydroxybutanoyl-CoA. (S)-3-Hydroxybutanoyl-CoA <=> Crotonoyl-CoA + H2O (R03026, EC 4.2.1.17). Catalysed by enoyl-CoA hydratase: paaG; 3-hydroxyacyl-CoA dehydrogenase / enoyl-CoA hydratase / 3-hydroxybutyryl-CoA epimerase / enoyl-CoA isomerase: fadB.
Step 27: (S)-3-Hydroxybutanoyl-CoA <=> Acetoacetyl-CoA. (S)-3-Hydroxybutanoyl-CoA + NAD+ <=> Acetoacetyl-CoA + NADH + H+ (R01975, EC 1.1.1.35). Catalysed by 3-hydroxyacyl-CoA dehydrogenase / enoyl-CoA hydratase / 3-hydroxybutyryl-CoA epimerase / enoyl-CoA isomerase: fadB; 3-hydroxyacyl-CoA dehydrogenase: fadB.
Step 28: Acetoacetyl-CoA <=> Acetyl-CoA. 2 Acetyl-CoA <=> CoA + Acetoacetyl-CoA (R00238, EC 2.3.1.16, 2.3.1.9). Catalysed by acetyl-CoA C-acetyltransferase: atoB; acetyl-CoA acyltransferase: atoB, fadA.

Further reactions:
Hexadecanoic acid <=> Palmitoyl-CoA. ATP + Hexadecanoic acid + CoA <=> AMP + Palmitoyl-CoA + Diphosphate (R01280, EC 6.2.1.3). Catalysed by long-chain-fatty-acid---CoA ligase: AZL_004440, AZL_012740, fadD (AZL_a02510), AZL_a06990.
(S)-3-Hydroxybutanoyl-CoA <=> (R)-3-Hydroxybutanoyl-CoA (R03276, EC 5.1.2.3). Catalysed by 3-hydroxyacyl-CoA dehydrogenase / enoyl-CoA hydratase / 3-hydroxybutyryl-CoA epimerase / enoyl-CoA isomerase: fadB.
Acyl-carrier protein + Long-chain fatty acid <=> Long-chain acyl-[acyl-carrier protein]. ATP + Long-chain fatty acid + Acyl-carrier protein <=> AMP + Diphosphate + Long-chain acyl-[acyl-carrier protein] (R01406, EC 6.2.1.20). Catalysed by acyl-[acyl-carrier-protein]-phospholipid O-acyltransferase / long-chain-fatty-acid--[acyl-carrier-protein] ligase: aas (AZL_d04390).
Glutaryl-CoA => Crotonoyl-CoA. Glutaryl-CoA + FAD <=> FADH2 + Crotonoyl-CoA + CO2 (R02487, EC 1.3.8.6). Catalysed by glutaryl-CoA dehydrogenase: gcdH (AZL_d04160).
cis,cis-3,6-Dodecadienoyl-CoA <=> trans,cis-Lauro-2,6-dienoyl-CoA (R04756, EC 5.3.3.8). Catalysed by 3-hydroxyacyl-CoA dehydrogenase / enoyl-CoA hydratase / 3-hydroxybutyryl-CoA epimerase / enoyl-CoA isomerase: fadB.
Primary alcohol <=> Aldehyde. Primary alcohol + NAD+ <=> Aldehyde + NADH + H+ (R00623, EC 1.1.1.1). Catalysed by alcohol dehydrogenase: adh (AZL_c00300); S-(hydroxymethyl)glutathione dehydrogenase / alcohol dehydrogenase: AZL_c02590; acetaldehyde dehydrogenase / alcohol dehydrogenase: adh (AZL_a08020).
Aldehyde <=> Fatty acid. Aldehyde + NAD+ + H2O <=> Fatty acid + NADH + H+ (R00631, EC 1.2.1.3). Catalysed by aldehyde dehydrogenase (NAD+): AZL_b03600, AZL_b06190, AZL_c03200, AZL_d03890, AZL_e04130.
Oxidized rubredoxin => Reduced rubredoxin. 2 Reduced rubredoxin + NAD+ + H+ <=> 2 Oxidized rubredoxin + NADH (R02000, EC 1.18.1.3). Catalysed by 3-phenylpropionate/trans-cinnamate dioxygenase ferredoxin reductase component: hcaD (AZL_a06740), AZL_a09220, AZL_b01740.

Name of this pathway: Fatty acid degradation - Azospirillum sp. B510
KEGG pathway azl00071
Class: Metabolism > Lipid metabolism

Modules complete in this genome:
beta-Oxidation, acyl-CoA synthesis (M00086)
beta-Oxidation (M00087)
